Lactobacillus plantarum strain RI-029 (Tjmoutinho/Lactobacillus): Naphthalene degradation
Organism: Lactiplantibacillus plantarum
7 reactions and 5 genes.
The model file names no subsystems; reactions are grouped by the subsystem or pathway that their identifiers have in BiGG, VMH, KEGG or MetaCyc, so a group may be only a fragment of its pathway.

1. rxn04723 (rxn04723_c), EC 1.2.1.-
   H2O + NAD + 3-Methylsalicylaldehyde ⇌ NADH + 2 H+ + 3-Methylsalicylate  (cytosol)
   Genes: 1590_._624_._peg_._2051

2. (2-naphthyl)methanol:NAD+ oxidoreductase (rxn04736_c), EC 1.1.1.1
   NAD + (2-Naphthyl)methanol ⇌ NADH + H+ + 2-Naphthaldehyde  (cytosol)
   Genes: 1590_._624_._peg_._17 or 1590_._624_._peg_._3133 or 1590_._624_._peg_._558 or 1590_._624_._peg_._687

3. rxn04737 (rxn04737_c), EC 1.2.1.-
   H2O + NAD + 2-Naphthaldehyde ⇌ NADH + 2 H+ + 2-Naphthoic acid  (cytosol)
   Genes: 1590_._624_._peg_._2051

4. salicylaldehyde:NAD+ oxidoreductase (rxn02107_c), EC 1.2.1.-, 1.2.1.65
   H2O + NAD + Salicylaldehyde ⇌ NADH + 2 H+ + SALC  (cytosol)
   Genes: 1590_._624_._peg_._2051

5. 1-hydroxymethylnaphthalene:NAD+ oxidoreductase (rxn04726_c), EC 1.1.1.1
   NAD + 1-Naphthalenemethanol ⇌ NADH + H+ + 1-Naphthaldehyde  (cytosol)
   Genes: 1590_._624_._peg_._17 or 1590_._624_._peg_._3133 or 1590_._624_._peg_._558 or 1590_._624_._peg_._687

6. rxn04727 (rxn04727_c), EC 1.2.1.-
   H2O + NAD + 1-Naphthaldehyde ⇌ NADH + 2 H+ + 1-Naphthoic acid  (cytosol)
   Genes: 1590_._624_._peg_._2051

7. rxn04744 (rxn04744_c), EC 1.2.1.-
   H2O + NAD + 4-Hydroxymethylsalicylaldehyde ⇌ NADH + 2 H+ + 4-Hydroxymethylsalicylate  (cytosol)
   Genes: 1590_._624_._peg_._2051

Genes: 1590_._624_._peg_._2051, 1590_._624_._peg_._17, 1590_._624_._peg_._3133, 1590_._624_._peg_._558, 1590_._624_._peg_._687